modelKMX_Amylase (edkerk/pcSecYeastSpecies): Transport (part 16 of 102)
Organism: an organism or community that the file does not name
21476 reactions and 269 genes.
The model file names no subsystems; reactions are grouped by the subsystem or pathway that their identifiers have in BiGG, VMH, KEGG or MetaCyc, so a group may be only a fragment of its pathway.

- KLMA_40111_COP_coated [endoplasmic reticulum] => KLMA 40111 COP coated [cytoplasm]. KLMA_40111_COPII_common_ERGLA_Sec12p_Sar1p_Sec23p_Sec24p_Erv29p COPII formation, no gene assigned.
- H2O [cytoplasm] + GTP [cytoplasm] + KLMA 40111 COP coated [cytoplasm] => H+ [cytoplasm] + phosphate [cytoplasm] + GDP [cytoplasm] + KLMA_40111[Golgi] [Golgi]. KLMA_40111_COPII_common_ERGLA_Ypt1p_Uso1p_bug1p_Bet3p_Bet5p_Trs20p_Trs23p_Trs31p_Trs33p COPII fusion, no gene assigned.
- 16 H2O[endoplasmic reticulum] + 16 ATP [endoplasmic reticulum] + KLMA_40123 [endoplasmic reticulum] => 16 H+[endoplasmic reticulum] + 16 phosphate [endoplasmic reticulum] + 16 ADP [endoplasmic reticulum] + KLMA_40123_misf [endoplasmic reticulum]. KLMA 40123 ERAD misfold sec Kar2p complex, no gene assigned.
- 160 H2O[endoplasmic reticulum] + 160 ATP [endoplasmic reticulum] + KLMA_40123_misf2 [endoplasmic reticulum] => 160 H+[endoplasmic reticulum] + 160 phosphate [endoplasmic reticulum] + 160 ADP [endoplasmic reticulum] + KLMA_40123_misfolding_acc [endoplasmic reticulum]. KLMA 40123 cycle accumulation sec acc kar2p complex, no gene assigned.
- H2O[endoplasmic reticulum] + GTP [endoplasmic reticulum] + KLMA_40123 [endoplasmic reticulum] => H+[endoplasmic reticulum] + GDP [endoplasmic reticulum] + phosphate [endoplasmic reticulum] + KLMA_40123_COP_coated [endoplasmic reticulum]. KLMA_40123_COPII_TransM_ERGL1B_sec_Sec12p_Sar1p_Sec23p_Sec24p_Bet1p_Bos1p_complex Pre budding complex forming for soluble proteins, no gene assigned.
- KLMA_40123_COP_coated [endoplasmic reticulum] => KLMA 40123 COP coated [cytoplasm]. KLMA_40123_COPII_common_ERGLA_Sec12p_Sar1p_Sec23p_Sec24p_Erv29p COPII formation, no gene assigned.
- H2O [cytoplasm] + GTP [cytoplasm] + KLMA 40123 COP coated [cytoplasm] => H+ [cytoplasm] + phosphate [cytoplasm] + GDP [cytoplasm] + KLMA_40123[Golgi] [Golgi]. KLMA_40123_COPII_common_ERGLA_Ypt1p_Uso1p_bug1p_Bet3p_Bet5p_Trs20p_Trs23p_Trs31p_Trs33p COPII fusion, no gene assigned.
- H2O[endoplasmic reticulum] + KLMA_40126_G3M9 [endoplasmic reticulum] => D-glucose[endoplasmic reticulum] + KLMA_40126_G2M9 [endoplasmic reticulum]. KLMA_40126_ERNG_FLI_NG_Cwh41p_complex ER Glycan trimming I, no gene assigned.
- H2O[endoplasmic reticulum] + KLMA_40126_G2M9 [endoplasmic reticulum] => D-glucose[endoplasmic reticulum] + KLMA_40126_G1M9 [endoplasmic reticulum]. KLMA_40126_ERNG_FLII_NG_Rot2p_complex ER Glycan trimming II, no gene assigned.
- H2O[endoplasmic reticulum] + KLMA_40126_G1M9 [endoplasmic reticulum] => D-glucose[endoplasmic reticulum] + KLMA_40126_M9 [endoplasmic reticulum]. KLMA_40126_ERNG_FLIII_NG_Rot2p_complex ER Glycan trimming III, no gene assigned.
- H2O[endoplasmic reticulum] + KLMA_40126_M9 [endoplasmic reticulum] => D-mannose [endoplasmic reticulum] + KLMA_40126_M8 [endoplasmic reticulum]. KLMA_40126_ERNG_FLIV_NG_Mns1p_complex ER demanosylation I, no gene assigned.
- H2O[endoplasmic reticulum] + GTP [endoplasmic reticulum] + KLMA_40126_M8 [endoplasmic reticulum] => H+[endoplasmic reticulum] + GDP [endoplasmic reticulum] + phosphate [endoplasmic reticulum] + KLMA_40126_M8_COP_coated [endoplasmic reticulum]. KLMA_40126_M8_COPII_TransM_ERGL1B_sec_Sec12p_Sar1p_Sec23p_Sec24p_Bet1p_Bos1p_complex Pre budding complex forming for soluble proteins, no gene assigned.
- KLMA_40126_M8_COP_coated [endoplasmic reticulum] => KLMA 40126 M8 COP coated [cytoplasm]. KLMA_40126_M8_COPII_common_ERGLA_Sec12p_Sar1p_Sec23p_Sec24p_Erv29p COPII formation, no gene assigned.
- H2O [cytoplasm] + GTP [cytoplasm] + KLMA 40126 M8 COP coated [cytoplasm] => H+ [cytoplasm] + phosphate [cytoplasm] + GDP [cytoplasm] + KLMA 40126 M8[Golgi] [Golgi]. KLMA_40126_M8_COPII_common_ERGLA_Ypt1p_Uso1p_bug1p_Bet3p_Bet5p_Trs20p_Trs23p_Trs31p_Trs33p COPII fusion, no gene assigned.
- 6 H2O[endoplasmic reticulum] + 6 ATP [endoplasmic reticulum] + KLMA_40126_M9 [endoplasmic reticulum] => 6 H+[endoplasmic reticulum] + 6 phosphate [endoplasmic reticulum] + 6 ADP [endoplasmic reticulum] + KLMA_40126_M9_misf [endoplasmic reticulum]. KLMA 40126 M9 ERAD misfold sec Kar2p complex, no gene assigned.
- H2O[endoplasmic reticulum] + KLMA_40126_M9_misf_G1 [endoplasmic reticulum] => D-mannose [endoplasmic reticulum] + KLMA_40126_M9_misf_G2 [endoplasmic reticulum]. KLMA_40126_M9_ER demanosylation_s_ERAD3A_sec_Mns1p_complex, no gene assigned.
- H2O[endoplasmic reticulum] + KLMA_40126_M9_misf_G2 [endoplasmic reticulum] => D-mannose [endoplasmic reticulum] + KLMA_40126_M9_misf_G3 [endoplasmic reticulum]. KLMA_40126_M9_ERNG_FL_NG_Htm1p_Pdi1P complex ER demanosylation, no gene assigned.
- 60 H2O[endoplasmic reticulum] + 60 ATP [endoplasmic reticulum] + KLMA_40126_M9_misf2 [endoplasmic reticulum] => 60 H+[endoplasmic reticulum] + 60 phosphate [endoplasmic reticulum] + 60 ADP [endoplasmic reticulum] + KLMA_40126_M9_misfolding_acc [endoplasmic reticulum]. KLMA 40126 M9 cycle accumulation sec acc kar2p complex, no gene assigned.
- 23 H2O[endoplasmic reticulum] + 23 ATP [endoplasmic reticulum] + KLMA_40147 [endoplasmic reticulum] => 23 H+[endoplasmic reticulum] + 23 phosphate [endoplasmic reticulum] + 23 ADP [endoplasmic reticulum] + KLMA_40147_misf [endoplasmic reticulum]. KLMA 40147 ERAD misfold sec Kar2p complex, no gene assigned.
- 230 H2O[endoplasmic reticulum] + 230 ATP [endoplasmic reticulum] + KLMA_40147_misf2 [endoplasmic reticulum] => 230 H+[endoplasmic reticulum] + 230 phosphate [endoplasmic reticulum] + 230 ADP [endoplasmic reticulum] + KLMA_40147_misfolding_acc [endoplasmic reticulum]. KLMA 40147 cycle accumulation sec acc kar2p complex, no gene assigned.
- H2O[endoplasmic reticulum] + GTP [endoplasmic reticulum] + KLMA_40147 [endoplasmic reticulum] => H+[endoplasmic reticulum] + GDP [endoplasmic reticulum] + phosphate [endoplasmic reticulum] + KLMA_40147_COP_coated [endoplasmic reticulum]. KLMA_40147_COPII_TransM_ERGL1B_sec_Sec12p_Sar1p_Sec23p_Sec24p_Bet1p_Bos1p_complex Pre budding complex forming for soluble proteins, no gene assigned.
- KLMA_40147_COP_coated [endoplasmic reticulum] => KLMA 40147 COP coated [cytoplasm]. KLMA_40147_COPII_common_ERGLA_Sec12p_Sar1p_Sec23p_Sec24p_Erv29p COPII formation, no gene assigned.
- H2O [cytoplasm] + GTP [cytoplasm] + KLMA 40147 COP coated [cytoplasm] => H+ [cytoplasm] + phosphate [cytoplasm] + GDP [cytoplasm] + KLMA_40147[Golgi] [Golgi]. KLMA_40147_COPII_common_ERGLA_Ypt1p_Uso1p_bug1p_Bet3p_Bet5p_Trs20p_Trs23p_Trs31p_Trs33p COPII fusion, no gene assigned.
- H2O[endoplasmic reticulum] + KLMA_40152_GPI_G2 [endoplasmic reticulum] => oleate [endoplasmic reticulum] + KLMA_40152_GPI_G3 [endoplasmic reticulum]. KLMA_40152_GPI_removal of the unsaturated acyl chain at the sn-2 position of diacylglycerol to form lyso-GPI_Per1p, no gene assigned.
- hexacosanoyl-CoA [endoplasmic reticulum] + KLMA_40152_GPI_G3 [endoplasmic reticulum] => H+[endoplasmic reticulum] + coenzyme A[endoplasmic reticulum] + KLMA_40152_GPI_G4 [endoplasmic reticulum]. KLMA_40152_GPI_C26 saturated acyl chain is transferred to the sn-2 position_Gup1p, no gene assigned.
- ceramide-3(C26) [endoplasmic reticulum] + KLMA_40152_GPI_G4 [endoplasmic reticulum] => 1,2-diacyl-sn-glycerol[endoplasmic reticulum] + KLMA_40152_GPI_G5 [endoplasmic reticulum]. KLMA_40152_GPI_the lipid moiety is further changed to ceramide consisting of PHS with a hydroxy-C26 fatty acid_Cwh43p_Gpi7p_Mcd4p_complex, no gene assigned.
- H2O[endoplasmic reticulum] + KLMA_40152_GPI_G5 [endoplasmic reticulum] => O-phosphoethanolamine [endoplasmic reticulum] + KLMA_40152_GPI_G6 [endoplasmic reticulum]. KLMA_40152_GPI_removes a PEtN on the second mannose_Ted1p, no gene assigned.
- 2 H2O[endoplasmic reticulum] + KLMA_40152_GPI_G6_M9_misf_G1 [endoplasmic reticulum] => 2 D-mannose [endoplasmic reticulum] + KLMA_40152_GPI_G6_M9_misf_G2 [endoplasmic reticulum]. KLMA_40152_GPI_G6_M9_ER demanosylation_s_ERAD3A_sec_Mns1p_complex, no gene assigned.
- 2 H2O[endoplasmic reticulum] + KLMA_40152_GPI_G6_M9_misf_G2 [endoplasmic reticulum] => 2 D-mannose [endoplasmic reticulum] + KLMA_40152_GPI_G6_M9_misf_G3 [endoplasmic reticulum]. KLMA_40152_GPI_G6_M9_ERNG_FL_NG_Htm1p_Pdi1P complex ER demanosylation, no gene assigned.
- H2O[endoplasmic reticulum] + KLMA_40152_GPI_G6_M9_misf_G3 [endoplasmic reticulum] => 6-O-2-O-alpha-D-mannosyl-(1-2)-{alpha-D-mannosyl-2-O-((2-aminoethyl)phosphoryl)-(1-2)-alpha-D-mannosyl-(1-6)-2-O-((2-aminoethyl)phosphoryl)-alpha-D-mannosyl-(1-4)-alpha-D-glucosaminyl}-O-inositol-P-ceramide C (C26) [endoplasmic reticulum] + KLMA_40152_GPI_G6_M9_misf_G4 [endoplasmic reticulum]. KLMA 40152 GPI G6 M9 GPImisfoldII, no gene assigned.
- 6-O-2-O-alpha-D-mannosyl-(1-2)-{alpha-D-mannosyl-2-O-((2-aminoethyl)phosphoryl)-(1-2)-alpha-D-mannosyl-(1-6)-2-O-((2-aminoethyl)phosphoryl)-alpha-D-mannosyl-(1-4)-alpha-D-glucosaminyl}-O-inositol-P-ceramide C (C26) [endoplasmic reticulum] + KLMA_30116 [endoplasmic reticulum] => H2O[endoplasmic reticulum] + KLMA_30116_GPI_G6 [endoplasmic reticulum]. KLMA_30116_GPI_GPI transfer using sugar and lipid dispatched from misfolded GPI protein_GPIR_complex, no gene assigned.
- Glucose(3)Mannose(9)GlucoseNAc(2)-PP-dolichol [endoplasmic reticulum] + KLMA_30116_GPI_G6 [endoplasmic reticulum] => dolichyl phosphate[endoplasmic reticulum] + KLMA_30116_GPI_G6_G3M9 [endoplasmic reticulum]. KLMA_30116_GPI_G6_ERNG_NG_OSTC_complex ER N-glycosylation, no gene assigned.
- H2O[endoplasmic reticulum] + KLMA_30116_GPI_G6_G3M9 [endoplasmic reticulum] => D-glucose[endoplasmic reticulum] + KLMA_30116_GPI_G6_G2M9 [endoplasmic reticulum]. KLMA_30116_GPI_G6_ERNG_FLI_NG_Cwh41p_complex ER Glycan trimming I, no gene assigned.
- H2O[endoplasmic reticulum] + KLMA_30116_GPI_G6_G2M9 [endoplasmic reticulum] => D-glucose[endoplasmic reticulum] + KLMA_30116_GPI_G6_G1M9 [endoplasmic reticulum]. KLMA_30116_GPI_G6_ERNG_FLII_NG_Rot2p_complex ER Glycan trimming II, no gene assigned.
- H2O[endoplasmic reticulum] + KLMA_30116_GPI_G6_G1M9 [endoplasmic reticulum] => D-glucose[endoplasmic reticulum] + KLMA_30116_GPI_G6_M9 [endoplasmic reticulum]. KLMA_30116_GPI_G6_ERNG_FLIII_NG_Rot2p_complex ER Glycan trimming III, no gene assigned.
- H2O[endoplasmic reticulum] + KLMA_30116_GPI_G6_M9 [endoplasmic reticulum] => D-mannose [endoplasmic reticulum] + KLMA_30116_GPI_G6_M8 [endoplasmic reticulum]. KLMA_30116_GPI_G6_ERNG_FLIV_NG_Mns1p_complex ER demanosylation I, no gene assigned.
- H2O[endoplasmic reticulum] + GTP [endoplasmic reticulum] + KLMA_30116_GPI_G6_M8 [endoplasmic reticulum] => H+[endoplasmic reticulum] + GDP [endoplasmic reticulum] + phosphate [endoplasmic reticulum] + KLMA_30116_GPI_G6_M8_GPI_G1_COP [endoplasmic reticulum]. KLMA_30116_GPI_G6_M8_COPII_GPI_ERGL1C_sec_Sec12p_Sar1p_Sec23p_Sec24p_Emp24p_Erp1p_Erp2p_Erv25p_Bos1p_Bet1p_complex Pre budding complex forming for GPI-anchored proteins, no gene assigned.
- KLMA_30116_GPI_G6_M8_GPI_G1_COP [endoplasmic reticulum] => KLMA 30116 GPI G6 M8 GPI G2 COP [cytoplasm]. KLMA_30116_GPI_G6_M8_COPII_GPI_ERGLB_Sec13p_Sec31p_Sec16p_Sed4p_Sec5p_Sec17p COPII formation, no gene assigned.
- H2O [cytoplasm] + GTP [cytoplasm] + KLMA 30116 GPI G6 M8 GPI G2 COP [cytoplasm] => H+ [cytoplasm] + phosphate [cytoplasm] + GDP [cytoplasm] + KLMA 30116 GPI G6 M8[Golgi] [Golgi]. KLMA_30116_GPI_G6_M8_COPII_GPI_ERGLB_Ypt1p_Uso1p_bug1p_Bet3p_Bet5p_Trs20p_Trs23p_Trs31p_Trs33p COPII fusion, no gene assigned.
- 5 H2O[endoplasmic reticulum] + 5 ATP [endoplasmic reticulum] + KLMA_30116_GPI_G6_M9 [endoplasmic reticulum] => 5 H+[endoplasmic reticulum] + 5 phosphate [endoplasmic reticulum] + 5 ADP [endoplasmic reticulum] + KLMA_30116_GPI_G6_M9_misf [endoplasmic reticulum]. KLMA 30116 GPI G6 M9 ERAD misfold sec Kar2p complex, no gene assigned.
- 60 H2O[endoplasmic reticulum] + 60 ATP [endoplasmic reticulum] + KLMA_40152_GPI_G6_M9_misf2 [endoplasmic reticulum] => 60 H+[endoplasmic reticulum] + 60 phosphate [endoplasmic reticulum] + 60 ADP [endoplasmic reticulum] + KLMA_40152_GPI_G6_M9_misfolding_acc [endoplasmic reticulum]. KLMA 40152 GPI G6 M9 cycle accumulation sec acc kar2p complex, no gene assigned.
- 11 H2O[endoplasmic reticulum] + KLMA_40176_OG_M1_G3M9 [endoplasmic reticulum] => 11 D-glucose[endoplasmic reticulum] + KLMA_40176_OG_M1_G2M9 [endoplasmic reticulum]. KLMA_40176_OG_M1_ERNG_FLI_NG_Cwh41p_complex ER Glycan trimming I, no gene assigned.
- 11 H2O[endoplasmic reticulum] + KLMA_40176_OG_M1_G2M9 [endoplasmic reticulum] => 11 D-glucose[endoplasmic reticulum] + KLMA_40176_OG_M1_G1M9 [endoplasmic reticulum]. KLMA_40176_OG_M1_ERNG_FLII_NG_Rot2p_complex ER Glycan trimming II, no gene assigned.
- 11 H2O[endoplasmic reticulum] + KLMA_40176_OG_M1_G1M9 [endoplasmic reticulum] => 11 D-glucose[endoplasmic reticulum] + KLMA_40176_OG_M1_M9 [endoplasmic reticulum]. KLMA_40176_OG_M1_ERNG_FLIII_NG_Rot2p_complex ER Glycan trimming III, no gene assigned.
- 11 H2O[endoplasmic reticulum] + KLMA_40176_OG_M1_M9 [endoplasmic reticulum] => 11 D-mannose [endoplasmic reticulum] + KLMA_40176_OG_M1_M8 [endoplasmic reticulum]. KLMA_40176_OG_M1_ERNG_FLIV_NG_Mns1p_complex ER demanosylation I, no gene assigned.
- H2O[endoplasmic reticulum] + GTP [endoplasmic reticulum] + KLMA_40176_OG_M1_M8 [endoplasmic reticulum] => H+[endoplasmic reticulum] + GDP [endoplasmic reticulum] + phosphate [endoplasmic reticulum] + KLMA_40176_OG_M1_M8_COP_coated [endoplasmic reticulum]. KLMA_40176_OG_M1_M8_COPII_TransM_ERGL1B_sec_Sec12p_Sar1p_Sec23p_Sec24p_Bet1p_Bos1p_complex Pre budding complex forming for soluble proteins, no gene assigned.
- KLMA_40176_OG_M1_M8_COP_coated [endoplasmic reticulum] => KLMA 40176 OG M1 M8 COP coated [cytoplasm]. KLMA_40176_OG_M1_M8_COPII_common_ERGLA_Sec12p_Sar1p_Sec23p_Sec24p_Erv29p COPII formation, no gene assigned.
- H2O [cytoplasm] + GTP [cytoplasm] + KLMA 40176 OG M1 M8 COP coated [cytoplasm] => H+ [cytoplasm] + phosphate [cytoplasm] + GDP [cytoplasm] + KLMA 40176 OG M1 M8[Golgi] [Golgi]. KLMA_40176_OG_M1_M8_COPII_common_ERGLA_Ypt1p_Uso1p_bug1p_Bet3p_Bet5p_Trs20p_Trs23p_Trs31p_Trs33p COPII fusion, no gene assigned.
- 38 H2O[endoplasmic reticulum] + 38 ATP [endoplasmic reticulum] + KLMA_40176_OG_M1_M9 [endoplasmic reticulum] => 38 H+[endoplasmic reticulum] + 38 phosphate [endoplasmic reticulum] + 38 ADP [endoplasmic reticulum] + KLMA_40176_OG_M1_M9_misf [endoplasmic reticulum]. KLMA 40176 OG M1 M9 ERAD misfold sec Kar2p complex, no gene assigned.
- 11 H2O[endoplasmic reticulum] + KLMA_40176_OG_M1_M9_misf_G1 [endoplasmic reticulum] => 11 D-mannose [endoplasmic reticulum] + KLMA_40176_OG_M1_M9_misf_G2 [endoplasmic reticulum]. KLMA_40176_OG_M1_M9_ER demanosylation_s_ERAD3A_sec_Mns1p_complex, no gene assigned.
- 11 H2O[endoplasmic reticulum] + KLMA_40176_OG_M1_M9_misf_G2 [endoplasmic reticulum] => 11 D-mannose [endoplasmic reticulum] + KLMA_40176_OG_M1_M9_misf_G3 [endoplasmic reticulum]. KLMA_40176_OG_M1_M9_ERNG_FL_NG_Htm1p_Pdi1P complex ER demanosylation, no gene assigned.
- 380 H2O[endoplasmic reticulum] + 380 ATP [endoplasmic reticulum] + KLMA_40176_OG_M1_M9_misf2 [endoplasmic reticulum] => 380 H+[endoplasmic reticulum] + 380 phosphate [endoplasmic reticulum] + 380 ADP [endoplasmic reticulum] + KLMA_40176_OG_M1_M9_misfolding_acc [endoplasmic reticulum]. KLMA 40176 OG M1 M9 cycle accumulation sec acc kar2p complex, no gene assigned.
- 15 H2O[endoplasmic reticulum] + 15 ATP [endoplasmic reticulum] + KLMA_40179_OG_M1 [endoplasmic reticulum] => 15 H+[endoplasmic reticulum] + 15 phosphate [endoplasmic reticulum] + 15 ADP [endoplasmic reticulum] + KLMA_40179_OG_M1_misf [endoplasmic reticulum]. KLMA 40179 OG M1 ERAD misfold sec Kar2p complex, no gene assigned.
- 150 H2O[endoplasmic reticulum] + 150 ATP [endoplasmic reticulum] + KLMA_40179_OG_M1_misf2 [endoplasmic reticulum] => 150 H+[endoplasmic reticulum] + 150 phosphate [endoplasmic reticulum] + 150 ADP [endoplasmic reticulum] + KLMA_40179_OG_M1_misfolding_acc [endoplasmic reticulum]. KLMA 40179 OG M1 cycle accumulation sec acc kar2p complex, no gene assigned.
- H2O[endoplasmic reticulum] + GTP [endoplasmic reticulum] + KLMA_40179_OG_M1 [endoplasmic reticulum] => H+[endoplasmic reticulum] + GDP [endoplasmic reticulum] + phosphate [endoplasmic reticulum] + KLMA_40179_OG_M1_COP_coated [endoplasmic reticulum]. KLMA_40179_OG_M1_COPII_TransM_ERGL1B_sec_Sec12p_Sar1p_Sec23p_Sec24p_Bet1p_Bos1p_complex Pre budding complex forming for soluble proteins, no gene assigned.
- KLMA_40179_OG_M1_COP_coated [endoplasmic reticulum] => KLMA 40179 OG M1 COP coated [cytoplasm]. KLMA_40179_OG_M1_COPII_common_ERGLA_Sec12p_Sar1p_Sec23p_Sec24p_Erv29p COPII formation, no gene assigned.
- H2O [cytoplasm] + GTP [cytoplasm] + KLMA 40179 OG M1 COP coated [cytoplasm] => H+ [cytoplasm] + phosphate [cytoplasm] + GDP [cytoplasm] + KLMA 40179 OG M1[Golgi] [Golgi]. KLMA_40179_OG_M1_COPII_common_ERGLA_Ypt1p_Uso1p_bug1p_Bet3p_Bet5p_Trs20p_Trs23p_Trs31p_Trs33p COPII fusion, no gene assigned.
- 5 H2O[endoplasmic reticulum] + KLMA_40217_OG_M1_G3M9 [endoplasmic reticulum] => 5 D-glucose[endoplasmic reticulum] + KLMA_40217_OG_M1_G2M9 [endoplasmic reticulum]. KLMA_40217_OG_M1_ERNG_FLI_NG_Cwh41p_complex ER Glycan trimming I, no gene assigned.
- 5 H2O[endoplasmic reticulum] + KLMA_40217_OG_M1_G2M9 [endoplasmic reticulum] => 5 D-glucose[endoplasmic reticulum] + KLMA_40217_OG_M1_G1M9 [endoplasmic reticulum]. KLMA_40217_OG_M1_ERNG_FLII_NG_Rot2p_complex ER Glycan trimming II, no gene assigned.
- 5 H2O[endoplasmic reticulum] + KLMA_40217_OG_M1_G1M9 [endoplasmic reticulum] => 5 D-glucose[endoplasmic reticulum] + KLMA_40217_OG_M1_M9 [endoplasmic reticulum]. KLMA_40217_OG_M1_ERNG_FLIII_NG_Rot2p_complex ER Glycan trimming III, no gene assigned.
- 5 H2O[endoplasmic reticulum] + KLMA_40217_OG_M1_M9 [endoplasmic reticulum] => 5 D-mannose [endoplasmic reticulum] + KLMA_40217_OG_M1_M8 [endoplasmic reticulum]. KLMA_40217_OG_M1_ERNG_FLIV_NG_Mns1p_complex ER demanosylation I, no gene assigned.
- H2O[endoplasmic reticulum] + GTP [endoplasmic reticulum] + KLMA_40217_OG_M1_M8 [endoplasmic reticulum] => H+[endoplasmic reticulum] + GDP [endoplasmic reticulum] + phosphate [endoplasmic reticulum] + KLMA_40217_OG_M1_M8_COP_coated [endoplasmic reticulum]. KLMA_40217_OG_M1_M8_COPII_TransM_ERGL1B_sec_Sec12p_Sar1p_Sec23p_Sec24p_Bet1p_Bos1p_complex Pre budding complex forming for soluble proteins, no gene assigned.
- KLMA_40217_OG_M1_M8_COP_coated [endoplasmic reticulum] => KLMA 40217 OG M1 M8 COP coated [cytoplasm]. KLMA_40217_OG_M1_M8_COPII_common_ERGLA_Sec12p_Sar1p_Sec23p_Sec24p_Erv29p COPII formation, no gene assigned.
- H2O [cytoplasm] + GTP [cytoplasm] + KLMA 40217 OG M1 M8 COP coated [cytoplasm] => H+ [cytoplasm] + phosphate [cytoplasm] + GDP [cytoplasm] + KLMA 40217 OG M1 M8[Golgi] [Golgi]. KLMA_40217_OG_M1_M8_COPII_common_ERGLA_Ypt1p_Uso1p_bug1p_Bet3p_Bet5p_Trs20p_Trs23p_Trs31p_Trs33p COPII fusion, no gene assigned.
- 25 H2O[endoplasmic reticulum] + 25 ATP [endoplasmic reticulum] + KLMA_40217_OG_M1_M9 [endoplasmic reticulum] => 25 H+[endoplasmic reticulum] + 25 phosphate [endoplasmic reticulum] + 25 ADP [endoplasmic reticulum] + KLMA_40217_OG_M1_M9_misf [endoplasmic reticulum]. KLMA 40217 OG M1 M9 ERAD misfold sec Kar2p complex, no gene assigned.
- 5 H2O[endoplasmic reticulum] + KLMA_40217_OG_M1_M9_misf_G1 [endoplasmic reticulum] => 5 D-mannose [endoplasmic reticulum] + KLMA_40217_OG_M1_M9_misf_G2 [endoplasmic reticulum]. KLMA_40217_OG_M1_M9_ER demanosylation_s_ERAD3A_sec_Mns1p_complex, no gene assigned.
- 5 H2O[endoplasmic reticulum] + KLMA_40217_OG_M1_M9_misf_G2 [endoplasmic reticulum] => 5 D-mannose [endoplasmic reticulum] + KLMA_40217_OG_M1_M9_misf_G3 [endoplasmic reticulum]. KLMA_40217_OG_M1_M9_ERNG_FL_NG_Htm1p_Pdi1P complex ER demanosylation, no gene assigned.
- 250 H2O[endoplasmic reticulum] + 250 ATP [endoplasmic reticulum] + KLMA_40217_OG_M1_M9_misf2 [endoplasmic reticulum] => 250 H+[endoplasmic reticulum] + 250 phosphate [endoplasmic reticulum] + 250 ADP [endoplasmic reticulum] + KLMA_40217_OG_M1_M9_misfolding_acc [endoplasmic reticulum]. KLMA 40217 OG M1 M9 cycle accumulation sec acc kar2p complex, no gene assigned.
- 37 H2O[endoplasmic reticulum] + 37 ATP [endoplasmic reticulum] + KLMA_40244 [endoplasmic reticulum] => 37 H+[endoplasmic reticulum] + 37 phosphate [endoplasmic reticulum] + 37 ADP [endoplasmic reticulum] + KLMA_40244_misf [endoplasmic reticulum]. KLMA 40244 ERAD misfold sec Kar2p complex, no gene assigned.
- 370 H2O[endoplasmic reticulum] + 370 ATP [endoplasmic reticulum] + KLMA_40244_misf2 [endoplasmic reticulum] => 370 H+[endoplasmic reticulum] + 370 phosphate [endoplasmic reticulum] + 370 ADP [endoplasmic reticulum] + KLMA_40244_misfolding_acc [endoplasmic reticulum]. KLMA 40244 cycle accumulation sec acc kar2p complex, no gene assigned.
- H2O[endoplasmic reticulum] + GTP [endoplasmic reticulum] + KLMA_40244 [endoplasmic reticulum] => H+[endoplasmic reticulum] + GDP [endoplasmic reticulum] + phosphate [endoplasmic reticulum] + KLMA_40244_COP_coated [endoplasmic reticulum]. KLMA_40244_COPII_TransM_ERGL1B_sec_Sec12p_Sar1p_Sec23p_Sec24p_Bet1p_Bos1p_complex Pre budding complex forming for soluble proteins, no gene assigned.
- KLMA_40244_COP_coated [endoplasmic reticulum] => KLMA 40244 COP coated [cytoplasm]. KLMA_40244_COPII_common_ERGLA_Sec12p_Sar1p_Sec23p_Sec24p_Erv29p COPII formation, no gene assigned.
- H2O [cytoplasm] + GTP [cytoplasm] + KLMA 40244 COP coated [cytoplasm] => H+ [cytoplasm] + phosphate [cytoplasm] + GDP [cytoplasm] + KLMA_40244[Golgi] [Golgi]. KLMA_40244_COPII_common_ERGLA_Ypt1p_Uso1p_bug1p_Bet3p_Bet5p_Trs20p_Trs23p_Trs31p_Trs33p COPII fusion, no gene assigned.
- 38 H2O[endoplasmic reticulum] + 38 ATP [endoplasmic reticulum] + KLMA_40245 [endoplasmic reticulum] => 38 H+[endoplasmic reticulum] + 38 phosphate [endoplasmic reticulum] + 38 ADP [endoplasmic reticulum] + KLMA_40245_misf [endoplasmic reticulum]. KLMA 40245 ERAD misfold sec Kar2p complex, no gene assigned.
- 380 H2O[endoplasmic reticulum] + 380 ATP [endoplasmic reticulum] + KLMA_40245_misf2 [endoplasmic reticulum] => 380 H+[endoplasmic reticulum] + 380 phosphate [endoplasmic reticulum] + 380 ADP [endoplasmic reticulum] + KLMA_40245_misfolding_acc [endoplasmic reticulum]. KLMA 40245 cycle accumulation sec acc kar2p complex, no gene assigned.
- H2O[endoplasmic reticulum] + GTP [endoplasmic reticulum] + KLMA_40245 [endoplasmic reticulum] => H+[endoplasmic reticulum] + GDP [endoplasmic reticulum] + phosphate [endoplasmic reticulum] + KLMA_40245_COP_coated [endoplasmic reticulum]. KLMA_40245_COPII_TransM_ERGL1B_sec_Sec12p_Sar1p_Sec23p_Sec24p_Bet1p_Bos1p_complex Pre budding complex forming for soluble proteins, no gene assigned.
- KLMA_40245_COP_coated [endoplasmic reticulum] => KLMA 40245 COP coated [cytoplasm]. KLMA_40245_COPII_common_ERGLA_Sec12p_Sar1p_Sec23p_Sec24p_Erv29p COPII formation, no gene assigned.
- H2O [cytoplasm] + GTP [cytoplasm] + KLMA 40245 COP coated [cytoplasm] => H+ [cytoplasm] + phosphate [cytoplasm] + GDP [cytoplasm] + KLMA_40245[Golgi] [Golgi]. KLMA_40245_COPII_common_ERGLA_Ypt1p_Uso1p_bug1p_Bet3p_Bet5p_Trs20p_Trs23p_Trs31p_Trs33p COPII fusion, no gene assigned.
- 2 H2O[endoplasmic reticulum] + KLMA_40257_G3M9 [endoplasmic reticulum] => 2 D-glucose[endoplasmic reticulum] + KLMA_40257_G2M9 [endoplasmic reticulum]. KLMA_40257_ERNG_FLI_NG_Cwh41p_complex ER Glycan trimming I, no gene assigned.
- 2 H2O[endoplasmic reticulum] + KLMA_40257_G2M9 [endoplasmic reticulum] => 2 D-glucose[endoplasmic reticulum] + KLMA_40257_G1M9 [endoplasmic reticulum]. KLMA_40257_ERNG_FLII_NG_Rot2p_complex ER Glycan trimming II, no gene assigned.
- 2 H2O[endoplasmic reticulum] + KLMA_40257_G1M9 [endoplasmic reticulum] => 2 D-glucose[endoplasmic reticulum] + KLMA_40257_M9 [endoplasmic reticulum]. KLMA_40257_ERNG_FLIII_NG_Rot2p_complex ER Glycan trimming III, no gene assigned.
- 2 H2O[endoplasmic reticulum] + KLMA_40257_M9 [endoplasmic reticulum] => 2 D-mannose [endoplasmic reticulum] + KLMA_40257_M8 [endoplasmic reticulum]. KLMA_40257_ERNG_FLIV_NG_Mns1p_complex ER demanosylation I, no gene assigned.
- H2O[endoplasmic reticulum] + GTP [endoplasmic reticulum] + KLMA_40257_M8 [endoplasmic reticulum] => H+[endoplasmic reticulum] + GDP [endoplasmic reticulum] + phosphate [endoplasmic reticulum] + KLMA_40257_M8_COP_coated [endoplasmic reticulum]. KLMA_40257_M8_COPII_TransM_ERGL1B_sec_Sec12p_Sar1p_Sec23p_Sec24p_Bet1p_Bos1p_complex Pre budding complex forming for soluble proteins, no gene assigned.
- KLMA_40257_M8_COP_coated [endoplasmic reticulum] => KLMA 40257 M8 COP coated [cytoplasm]. KLMA_40257_M8_COPII_common_ERGLA_Sec12p_Sar1p_Sec23p_Sec24p_Erv29p COPII formation, no gene assigned.
- H2O [cytoplasm] + GTP [cytoplasm] + KLMA 40257 M8 COP coated [cytoplasm] => H+ [cytoplasm] + phosphate [cytoplasm] + GDP [cytoplasm] + KLMA 40257 M8[Golgi] [Golgi]. KLMA_40257_M8_COPII_common_ERGLA_Ypt1p_Uso1p_bug1p_Bet3p_Bet5p_Trs20p_Trs23p_Trs31p_Trs33p COPII fusion, no gene assigned.
- 19 H2O[endoplasmic reticulum] + 19 ATP [endoplasmic reticulum] + KLMA_40257_M9 [endoplasmic reticulum] => 19 H+[endoplasmic reticulum] + 19 phosphate [endoplasmic reticulum] + 19 ADP [endoplasmic reticulum] + KLMA_40257_M9_misf [endoplasmic reticulum]. KLMA 40257 M9 ERAD misfold sec Kar2p complex, no gene assigned.
- 2 H2O[endoplasmic reticulum] + KLMA_40257_M9_misf_G1 [endoplasmic reticulum] => 2 D-mannose [endoplasmic reticulum] + KLMA_40257_M9_misf_G2 [endoplasmic reticulum]. KLMA_40257_M9_ER demanosylation_s_ERAD3A_sec_Mns1p_complex, no gene assigned.
- 2 H2O[endoplasmic reticulum] + KLMA_40257_M9_misf_G2 [endoplasmic reticulum] => 2 D-mannose [endoplasmic reticulum] + KLMA_40257_M9_misf_G3 [endoplasmic reticulum]. KLMA_40257_M9_ERNG_FL_NG_Htm1p_Pdi1P complex ER demanosylation, no gene assigned.
- 190 H2O[endoplasmic reticulum] + 190 ATP [endoplasmic reticulum] + KLMA_40257_M9_misf2 [endoplasmic reticulum] => 190 H+[endoplasmic reticulum] + 190 phosphate [endoplasmic reticulum] + 190 ADP [endoplasmic reticulum] + KLMA_40257_M9_misfolding_acc [endoplasmic reticulum]. KLMA 40257 M9 cycle accumulation sec acc kar2p complex, no gene assigned.
- 20 H2O[endoplasmic reticulum] + 20 ATP [endoplasmic reticulum] + KLMA_40266 [endoplasmic reticulum] => 20 H+[endoplasmic reticulum] + 20 phosphate [endoplasmic reticulum] + 20 ADP [endoplasmic reticulum] + KLMA_40266_misf [endoplasmic reticulum]. KLMA 40266 ERAD misfold sec Kar2p complex, no gene assigned.
- 200 H2O[endoplasmic reticulum] + 200 ATP [endoplasmic reticulum] + KLMA_40266_misf2 [endoplasmic reticulum] => 200 H+[endoplasmic reticulum] + 200 phosphate [endoplasmic reticulum] + 200 ADP [endoplasmic reticulum] + KLMA_40266_misfolding_acc [endoplasmic reticulum]. KLMA 40266 cycle accumulation sec acc kar2p complex, no gene assigned.
- H2O[endoplasmic reticulum] + GTP [endoplasmic reticulum] + KLMA_40266 [endoplasmic reticulum] => H+[endoplasmic reticulum] + GDP [endoplasmic reticulum] + phosphate [endoplasmic reticulum] + KLMA_40266_COP_coated [endoplasmic reticulum]. KLMA_40266_s_COPII_normal_ERGL1A_sec_Sec12p_Sar1p_Sec23p_Sec24p_Erv29p_Bet1p_Bos1p_complex Pre budding complex forming for soluble proteins, no gene assigned.
- KLMA_40266_COP_coated [endoplasmic reticulum] => KLMA 40266 COP coated [cytoplasm]. KLMA_40266_COPII_common_ERGLA_Sec12p_Sar1p_Sec23p_Sec24p_Erv29p COPII formation, no gene assigned.
- H2O [cytoplasm] + GTP [cytoplasm] + KLMA 40266 COP coated [cytoplasm] => H+ [cytoplasm] + phosphate [cytoplasm] + GDP [cytoplasm] + KLMA_40266[Golgi] [Golgi]. KLMA_40266_COPII_common_ERGLA_Ypt1p_Uso1p_bug1p_Bet3p_Bet5p_Trs20p_Trs23p_Trs31p_Trs33p COPII fusion, no gene assigned.
- 2 H2O[endoplasmic reticulum] + KLMA_40267_OG_M1_G3M9 [endoplasmic reticulum] => 2 D-glucose[endoplasmic reticulum] + KLMA_40267_OG_M1_G2M9 [endoplasmic reticulum]. KLMA_40267_OG_M1_ERNG_FLI_NG_Cwh41p_complex ER Glycan trimming I, no gene assigned.
- 2 H2O[endoplasmic reticulum] + KLMA_40267_OG_M1_G2M9 [endoplasmic reticulum] => 2 D-glucose[endoplasmic reticulum] + KLMA_40267_OG_M1_G1M9 [endoplasmic reticulum]. KLMA_40267_OG_M1_ERNG_FLII_NG_Rot2p_complex ER Glycan trimming II, no gene assigned.
- 2 H2O[endoplasmic reticulum] + KLMA_40267_OG_M1_G1M9 [endoplasmic reticulum] => 2 D-glucose[endoplasmic reticulum] + KLMA_40267_OG_M1_M9 [endoplasmic reticulum]. KLMA_40267_OG_M1_ERNG_FLIII_NG_Rot2p_complex ER Glycan trimming III, no gene assigned.
- 2 H2O[endoplasmic reticulum] + KLMA_40267_OG_M1_M9 [endoplasmic reticulum] => 2 D-mannose [endoplasmic reticulum] + KLMA_40267_OG_M1_M8 [endoplasmic reticulum]. KLMA_40267_OG_M1_ERNG_FLIV_NG_Mns1p_complex ER demanosylation I, no gene assigned.
- H2O[endoplasmic reticulum] + GTP [endoplasmic reticulum] + KLMA_40267_OG_M1_M8 [endoplasmic reticulum] => H+[endoplasmic reticulum] + GDP [endoplasmic reticulum] + phosphate [endoplasmic reticulum] + KLMA_40267_OG_M1_M8_COP_coated [endoplasmic reticulum]. KLMA_40267_OG_M1_M8_COPII_TransM_ERGL1B_sec_Sec12p_Sar1p_Sec23p_Sec24p_Bet1p_Bos1p_complex Pre budding complex forming for soluble proteins, no gene assigned.
- KLMA_40267_OG_M1_M8_COP_coated [endoplasmic reticulum] => KLMA 40267 OG M1 M8 COP coated [cytoplasm]. KLMA_40267_OG_M1_M8_COPII_common_ERGLA_Sec12p_Sar1p_Sec23p_Sec24p_Erv29p COPII formation, no gene assigned.
- H2O [cytoplasm] + GTP [cytoplasm] + KLMA 40267 OG M1 M8 COP coated [cytoplasm] => H+ [cytoplasm] + phosphate [cytoplasm] + GDP [cytoplasm] + KLMA 40267 OG M1 M8[Golgi] [Golgi]. KLMA_40267_OG_M1_M8_COPII_common_ERGLA_Ypt1p_Uso1p_bug1p_Bet3p_Bet5p_Trs20p_Trs23p_Trs31p_Trs33p COPII fusion, no gene assigned.
- 12 H2O[endoplasmic reticulum] + 12 ATP [endoplasmic reticulum] + KLMA_40267_OG_M1_M9 [endoplasmic reticulum] => 12 H+[endoplasmic reticulum] + 12 phosphate [endoplasmic reticulum] + 12 ADP [endoplasmic reticulum] + KLMA_40267_OG_M1_M9_misf [endoplasmic reticulum]. KLMA 40267 OG M1 M9 ERAD misfold sec Kar2p complex, no gene assigned.
- 2 H2O[endoplasmic reticulum] + KLMA_40267_OG_M1_M9_misf_G1 [endoplasmic reticulum] => 2 D-mannose [endoplasmic reticulum] + KLMA_40267_OG_M1_M9_misf_G2 [endoplasmic reticulum]. KLMA_40267_OG_M1_M9_ER demanosylation_s_ERAD3A_sec_Mns1p_complex, no gene assigned.
- 2 H2O[endoplasmic reticulum] + KLMA_40267_OG_M1_M9_misf_G2 [endoplasmic reticulum] => 2 D-mannose [endoplasmic reticulum] + KLMA_40267_OG_M1_M9_misf_G3 [endoplasmic reticulum]. KLMA_40267_OG_M1_M9_ERNG_FL_NG_Htm1p_Pdi1P complex ER demanosylation, no gene assigned.
- 120 H2O[endoplasmic reticulum] + 120 ATP [endoplasmic reticulum] + KLMA_40267_OG_M1_M9_misf2 [endoplasmic reticulum] => 120 H+[endoplasmic reticulum] + 120 phosphate [endoplasmic reticulum] + 120 ADP [endoplasmic reticulum] + KLMA_40267_OG_M1_M9_misfolding_acc [endoplasmic reticulum]. KLMA 40267 OG M1 M9 cycle accumulation sec acc kar2p complex, no gene assigned.
- 0.0394632 6-O-2-O-alpha-D-mannosyl-(1-2)-{alpha-D-mannosyl-2-O-((2-aminoethyl)phosphoryl)-(1-2)-alpha-D-mannosyl-(1-6)-2-O-((2-aminoethyl)phosphoryl)-alpha-D-mannosyl-(1-4)-alpha-D-glucosaminyl}-O-inositol-P-ceramide C (C26) [endoplasmic reticulum] + dummyER_DSB [endoplasmic reticulum] => 0.0394632 H2O[endoplasmic reticulum] + dummyER_DSB_GPI_G6 [endoplasmic reticulum]. dummyER_DSB_GPI_GPI transfer using sugar and lipid dispatched from misfolded GPI protein_GPIR_complex, no gene assigned.
- 0.172611 dolichyl D-mannosyl phosphate [endoplasmic reticulum] + dummyER_DSB_GPI_G6 [endoplasmic reticulum] => 0.172611 dolichyl phosphate[endoplasmic reticulum] + dummyER_DSB_GPI_G6_OG_M1 [endoplasmic reticulum]. dummyER_DSB_GPI_G6_OG_EROG_Pmt2p_Pmt5p_Pmt1p_Pmt6p_Pmt4p_Pmt3p_complex ER O-glycosylation, no gene assigned.
- 0.332226 Glucose(3)Mannose(9)GlucoseNAc(2)-PP-dolichol [endoplasmic reticulum] + dummyER_DSB_GPI_G6_OG_M1 [endoplasmic reticulum] => 0.332226 dolichyl phosphate[endoplasmic reticulum] + dummyER_DSB_GPI_G6_OG_M1_G3M9 [endoplasmic reticulum]. dummyER_DSB_GPI_G6_OG_M1_ERNG_NG_OSTC_complex ER N-glycosylation, no gene assigned.
- 0.332226 H2O[endoplasmic reticulum] + dummyER_DSB_GPI_G6_OG_M1_G3M9 [endoplasmic reticulum] => 0.332226 D-glucose[endoplasmic reticulum] + dummyER_DSB_GPI_G6_OG_M1_G2M9 [endoplasmic reticulum]. dummyER_DSB_GPI_G6_OG_M1_ERNG_FLI_NG_Cwh41p_complex ER Glycan trimming I, no gene assigned.
- 0.332226 H2O[endoplasmic reticulum] + dummyER_DSB_GPI_G6_OG_M1_G2M9 [endoplasmic reticulum] => 0.332226 D-glucose[endoplasmic reticulum] + dummyER_DSB_GPI_G6_OG_M1_G1M9 [endoplasmic reticulum]. dummyER_DSB_GPI_G6_OG_M1_ERNG_FLII_NG_Rot2p_complex ER Glycan trimming II, no gene assigned.
- 0.332226 H2O[endoplasmic reticulum] + dummyER_DSB_GPI_G6_OG_M1_G1M9 [endoplasmic reticulum] => 0.332226 D-glucose[endoplasmic reticulum] + dummyER_DSB_GPI_G6_OG_M1_M9 [endoplasmic reticulum]. dummyER_DSB_GPI_G6_OG_M1_ERNG_FLIII_NG_Rot2p_complex ER Glycan trimming III, no gene assigned.
- 0.332226 H2O[endoplasmic reticulum] + dummyER_DSB_GPI_G6_OG_M1_M9 [endoplasmic reticulum] => 0.332226 D-mannose [endoplasmic reticulum] + dummyER_DSB_GPI_G6_OG_M1_M8 [endoplasmic reticulum]. dummyER_DSB_GPI_G6_OG_M1_ERNG_FLIV_NG_Mns1p_complex ER demanosylation I, no gene assigned.
- H2O[endoplasmic reticulum] + GTP [endoplasmic reticulum] + dummyER_DSB_GPI_G6_OG_M1_M8 [endoplasmic reticulum] => H+[endoplasmic reticulum] + GDP [endoplasmic reticulum] + phosphate [endoplasmic reticulum] + dummyER_DSB_GPI_G6_OG_M1_M8_GPI_G1_COP [endoplasmic reticulum]. dummyER_DSB_GPI_G6_OG_M1_M8_COPII_GPI_ERGL1C_sec_Sec12p_Sar1p_Sec23p_Sec24p_Emp24p_Erp1p_Erp2p_Erv25p_Bos1p_Bet1p_complex Pre budding complex forming for GPI-anchored proteins, no gene assigned.
- dummyER_DSB_GPI_G6_OG_M1_M8_GPI_G1_COP [endoplasmic reticulum] => dummyER DSB GPI G6 OG M1 M8 GPI G2 COP [cytoplasm]. dummyER_DSB_GPI_G6_OG_M1_M8_COPII_GPI_ERGLB_Sec13p_Sec31p_Sec16p_Sed4p_Sec5p_Sec17p COPII formation, no gene assigned.
- H2O [cytoplasm] + GTP [cytoplasm] + dummyER DSB GPI G6 OG M1 M8 GPI G2 COP [cytoplasm] => H+ [cytoplasm] + phosphate [cytoplasm] + GDP [cytoplasm] + dummyER DSB GPI G6 OG M1 M8[Golgi] [Golgi]. dummyER_DSB_GPI_G6_OG_M1_M8_COPII_GPI_ERGLB_Ypt1p_Uso1p_bug1p_Bet3p_Bet5p_Trs20p_Trs23p_Trs31p_Trs33p COPII fusion, no gene assigned.
- 5 H2O[endoplasmic reticulum] + 5 ATP [endoplasmic reticulum] + KLMA_40309 [endoplasmic reticulum] => 5 H+[endoplasmic reticulum] + 5 phosphate [endoplasmic reticulum] + 5 ADP [endoplasmic reticulum] + KLMA_40309_misf [endoplasmic reticulum]. KLMA 40309 ERAD misfold sec Kar2p complex, no gene assigned.
- 50 H2O[endoplasmic reticulum] + 50 ATP [endoplasmic reticulum] + KLMA_40309_misf2 [endoplasmic reticulum] => 50 H+[endoplasmic reticulum] + 50 phosphate [endoplasmic reticulum] + 50 ADP [endoplasmic reticulum] + KLMA_40309_misfolding_acc [endoplasmic reticulum]. KLMA 40309 cycle accumulation sec acc kar2p complex, no gene assigned.
- H2O[endoplasmic reticulum] + GTP [endoplasmic reticulum] + KLMA_40309 [endoplasmic reticulum] => H+[endoplasmic reticulum] + GDP [endoplasmic reticulum] + phosphate [endoplasmic reticulum] + KLMA_40309_COP_coated [endoplasmic reticulum]. KLMA_40309_COPII_TransM_ERGL1B_sec_Sec12p_Sar1p_Sec23p_Sec24p_Bet1p_Bos1p_complex Pre budding complex forming for soluble proteins, no gene assigned.
- KLMA_40309_COP_coated [endoplasmic reticulum] => KLMA 40309 COP coated [cytoplasm]. KLMA_40309_COPII_common_ERGLA_Sec12p_Sar1p_Sec23p_Sec24p_Erv29p COPII formation, no gene assigned.
- H2O [cytoplasm] + GTP [cytoplasm] + KLMA 40309 COP coated [cytoplasm] => H+ [cytoplasm] + phosphate [cytoplasm] + GDP [cytoplasm] + KLMA_40309[Golgi] [Golgi]. KLMA_40309_COPII_common_ERGLA_Ypt1p_Uso1p_bug1p_Bet3p_Bet5p_Trs20p_Trs23p_Trs31p_Trs33p COPII fusion, no gene assigned.
- 2 H2O[endoplasmic reticulum] + KLMA_40337_OG_M1_G3M9 [endoplasmic reticulum] => 2 D-glucose[endoplasmic reticulum] + KLMA_40337_OG_M1_G2M9 [endoplasmic reticulum]. KLMA_40337_OG_M1_ERNG_FLI_NG_Cwh41p_complex ER Glycan trimming I, no gene assigned.
- 2 H2O[endoplasmic reticulum] + KLMA_40337_OG_M1_G2M9 [endoplasmic reticulum] => 2 D-glucose[endoplasmic reticulum] + KLMA_40337_OG_M1_G1M9 [endoplasmic reticulum]. KLMA_40337_OG_M1_ERNG_FLII_NG_Rot2p_complex ER Glycan trimming II, no gene assigned.
- 2 H2O[endoplasmic reticulum] + KLMA_40337_OG_M1_G1M9 [endoplasmic reticulum] => 2 D-glucose[endoplasmic reticulum] + KLMA_40337_OG_M1_M9 [endoplasmic reticulum]. KLMA_40337_OG_M1_ERNG_FLIII_NG_Rot2p_complex ER Glycan trimming III, no gene assigned.
- 2 H2O[endoplasmic reticulum] + KLMA_40337_OG_M1_M9 [endoplasmic reticulum] => 2 D-mannose [endoplasmic reticulum] + KLMA_40337_OG_M1_M8 [endoplasmic reticulum]. KLMA_40337_OG_M1_ERNG_FLIV_NG_Mns1p_complex ER demanosylation I, no gene assigned.
- H2O[endoplasmic reticulum] + GTP [endoplasmic reticulum] + KLMA_40337_OG_M1_M8 [endoplasmic reticulum] => H+[endoplasmic reticulum] + GDP [endoplasmic reticulum] + phosphate [endoplasmic reticulum] + KLMA_40337_OG_M1_M8_COP_coated [endoplasmic reticulum]. KLMA_40337_OG_M1_M8_COPII_TransM_ERGL1B_sec_Sec12p_Sar1p_Sec23p_Sec24p_Bet1p_Bos1p_complex Pre budding complex forming for soluble proteins, no gene assigned.
- KLMA_40337_OG_M1_M8_COP_coated [endoplasmic reticulum] => KLMA 40337 OG M1 M8 COP coated [cytoplasm]. KLMA_40337_OG_M1_M8_COPII_common_ERGLA_Sec12p_Sar1p_Sec23p_Sec24p_Erv29p COPII formation, no gene assigned.
- H2O [cytoplasm] + GTP [cytoplasm] + KLMA 40337 OG M1 M8 COP coated [cytoplasm] => H+ [cytoplasm] + phosphate [cytoplasm] + GDP [cytoplasm] + KLMA 40337 OG M1 M8[Golgi] [Golgi]. KLMA_40337_OG_M1_M8_COPII_common_ERGLA_Ypt1p_Uso1p_bug1p_Bet3p_Bet5p_Trs20p_Trs23p_Trs31p_Trs33p COPII fusion, no gene assigned.
- 21 H2O[endoplasmic reticulum] + 21 ATP [endoplasmic reticulum] + KLMA_40337_OG_M1_M9 [endoplasmic reticulum] => 21 H+[endoplasmic reticulum] + 21 phosphate [endoplasmic reticulum] + 21 ADP [endoplasmic reticulum] + KLMA_40337_OG_M1_M9_misf [endoplasmic reticulum]. KLMA 40337 OG M1 M9 ERAD misfold sec Kar2p complex, no gene assigned.
- 2 H2O[endoplasmic reticulum] + KLMA_40337_OG_M1_M9_misf_G1 [endoplasmic reticulum] => 2 D-mannose [endoplasmic reticulum] + KLMA_40337_OG_M1_M9_misf_G2 [endoplasmic reticulum]. KLMA_40337_OG_M1_M9_ER demanosylation_s_ERAD3A_sec_Mns1p_complex, no gene assigned.